RA11 (SystemsBioinformatics/pub-data): genome-scale metabolic model of Pseudomonas putida KT2440 (continued)
- arabidopyrone biosynthesis: 2, 1
- ferulate degradation: 2, 1
- capsaicin biosynthesis: 2, 1
- fatty acid biosynthesis (plant mitochondria): 2, 2
- glutathione-peroxide redox reactions: 2, 2
- beta-(1,4)-mannan degradation: 2, 4
- beta-1,4-D-mannosyl-N-acetyl-D-glucosamine degradation: 2, 4
- phenolphthiocerol biosynthesis: 2, 2
- guanosine nucleotides degradation I: 2, 2
- tetrahydrofolate salvage from 5,10-methenyltetrahydrofolate: 2, 3
- nitrate reduction II (assimilatory): 2, 2
- L-alanine degradation II (to D-lactate): 2, 4
- UDP-N-acetyl-alpha-D-quinovosamine biosynthesis: 2, 2
- pentose phosphate pathway (oxidative branch) I: 2, 4
- nicotinate degradation II: 2, 2
- alginate biosynthesis I (algal): 2, 2
- 4-hydroxyacetophenone degradation: 2, 2
- superpathway of fatty acid biosynthesis initiation (E. coli): 2, 3
- fatty acid biosynthesis initiation II: 2, 3
- fatty acid biosynthesis initiation III: 2, 2
- L-lysine degradation X: 2, 2
- pyrroloquinoline quinone biosynthesis: 2, 2
- sulfate reduction III (assimilatory): 2, 3
- phenylethylamine degradation II: 2, 5
- L-phenylalanine degradation IV (mammalian, via side chain): 2, 3
- D-cycloserine biosynthesis: 2, 3
- mycolate biosynthesis: 2, 2
- salinosporamide A biosynthesis: 2, 2
- 6-hydroxymethyl-dihydropterin diphosphate biosynthesis II (Methanocaldococcus): 2, 2
- sulfate reduction V (dissimilatory, to thiosulfate): 2, 3
- sulfate reduction IV (dissimilatory, to hydrogen sufide)): 2, 3
- sulfite oxidation III: 2, 3
- uracil degradation I (reductive): 2, 3
- 4-aminobutanoate degradation V: 2, 3
- succinate fermentation to butanoate: 2, 2
- putrescine biosynthesis I: 2, 3
- putrescine biosynthesis IV: 2, 3
- L-arginine degradation III (arginine decarboxylase/agmatinase pathway): 2, 3
- cyanurate degradation: 2, 2
- 3,3'-thiodipropanoate degradation: 2, 2
- formaldehyde oxidation II (glutathione-dependent): 2, 2
- methanol oxidation to carbon dioxide: 2, 5
- biotin biosynthesis from 8-amino-7-oxononanoate I: 2, 2
- CMP-legionaminate biosynthesis I: 2, 2
- 4-aminobutanoate degradation II: 2, 4
- cardiolipin biosynthesis II: 2, 2
- phosphatidylglycerol biosynthesis I (plastidic): 2, 2
- phosphatidylglycerol biosynthesis II (non-plastidic): 2, 2
- L-threonine degradation V: 2, 2
- superpathway of (Kdo)2-lipid A biosynthesis: 2, 2
- methylthiopropanoate degradation I (cleavage): 2, 7
- dTDP-D-ravidosamine and dTDP-4-acetyl-D-ravidosamine biosynthesis: 2, 2
- dTDP-beta-L-digitoxose biosynthesis: 2, 2
- dTDP-D-forosamine biosynthesis: 2, 2
- dTDP-D-olivose, dTDP-D-oliose and dTDP-D-mycarose biosynthesis: 2, 2
- dTDP-L-olivose biosynthesis: 2, 2
- dTDP-L-megosamine biosynthesis: 2, 2
- dTDP-beta-L-4-epi-vancosamine biosynthesis: 2, 2
- dTDP-N-acetylthomosamine biosynthesis: 2, 2
- dTDP-D-desosamine biosynthesis: 2, 2
- dTDP-L-mycarose biosynthesis: 2, 2
- dTDP-6-deoxy-alpha-D-allose biosynthesis: 2, 2
- dTDP-alpha-D-mycaminose biosynthesis: 2, 2
- dTDP-3-acetamido-3,6-dideoxy-alpha-D-glucose biosynthesis: 2, 2
- dTDP-N-acetylviosamine biosynthesis: 2, 2
- dTDP-D-beta-fucofuranose biosynthesis: 2, 2
- dTDP-L-rhamnose biosynthesis II: 2, 2
- dTDP-3-acetamido-alpha-D-fucose biosynthesis: 2, 2
- iso-bile acids biosynthesis II: 2, 1
- vanillin and vanillate degradation II: 2, 5
- 3-dehydroquinate biosynthesis I: 2, 3
- methylglyoxal degradation I: 2, 4
- urea degradation I: 2, 1
- nicotinate degradation III: 2, 2
- glutathione biosynthesis: 2, 2
- dibenzothiophene desulfurization: 2, 5
- curcumin degradation: 2, 2
- L-lactaldehyde degradation (aerobic): 2, 2
- L-cysteine degradation II: 2, 4
- Entner-Doudoroff pathway I: 2, 2
- tetrapyrrole biosynthesis II (from glycine): 2, 3
- 1,2-propanediol biosynthesis from lactate (engineered): 2, 1
- L-ascorbate biosynthesis IV: 1, 2
- roseoflavin biosynthesis: 1, 1
- leukotriene biosynthesis: 1, 2
- pyrimidine deoxyribonucleosides degradation: 1, 1
- phytol degradation: 1, 1
- manganese oxidation I: 1, 2
- 4-nitrophenol degradation II: 1, 2
- 2,4,5-trichlorophenoxyacetate degradation: 1, 2
- guanine and guanosine salvage: 1, 1
- mevalonate degradation: 1, 2
- L-glutamate degradation II: 1, 1
- S-adenosyl-L-methionine cycle I: 1, 1
- L-arginine degradation XII: 1, 1
- L-arginine degradation X (arginine monooxygenase pathway): 1, 1
- phosphatidate metabolism, as a signaling molecule: 1, 2
- diphenyl ethers degradation: 1, 1
- carbazole degradation: 1, 1
- rhizobactin 1021 biosynthesis: 1, 2
- D-arginine degradation: 1, 1
- octaprenyl diphosphate biosynthesis: 1, 1
- L-alanine biosynthesis I: 1, 2
- L-cysteine biosynthesis VI (from L-methionine): 1, 1
- glucosinolate biosynthesis from phenylalanine: 1, 1
- oleandomycin activation/inactivation: 1, 4
- D-galacturonate degradation III: 1, 1
- adenine salvage: 1, 1
- adenine and adenosine salvage II: 1, 1
- UDP-N-acetyl-alpha-D-mannosaminouronate biosynthesis: 1, 1
- pyrimidine nucleobases salvage I: 1, 1
- sulfolactate degradation II: 1, 1
- sulfoacetaldehyde degradation I: 1, 1
- mevalonate pathway III (archaea): 1, 3
- mevalonate pathway I: 1, 3
- isoprene biosynthesis II (engineered): 1, 3
- isopropanol biosynthesis (engineered): 1, 3
- polyhydroxybutanoate biosynthesis: 1, 3
- pyruvate fermentation to acetone: 1, 3
- mevalonate pathway II (archaea): 1, 3
- acetoacetate degradation (to acetyl CoA): 1, 3
- NADH repair: 1, 1
- L-asparagine biosynthesis III (tRNA-dependent): 1, 3
- anditomin biosynthesis: 1, 2
- rosamicin biosynthesis: 1, 1
- tylosin biosynthesis: 1, 1
- acetate conversion to acetyl-CoA: 1, 3
- fatty acid alpha-oxidation III: 1, 1
- hypotaurine degradation: 1, 3
- muropeptide degradation: 1, 2
- arsenite oxidation I (respiratory): 1, 3
- D-lactate to cytochrome bo oxidase electron transfer: 1, 4
- pyruvate to cytochrome bo oxidase electron transfer: 1, 4
- nitrate reduction X (dissimilatory, periplasmic): 1, 1
- thiosulfate oxidation I (to tetrathionate): 1, 1
- nitrate reduction VIIIb (dissimilatory): 1, 1
- formate to nitrite electron transfer: 1, 3
- formate to trimethylamine N-oxide electron transfer: 1, 3
- formate to dimethyl sulfoxide electron transfer: 1, 3
- nitrate reduction III (dissimilatory): 1, 3
- NADH to trimethylamine N-oxide electron transfer: 1, 13
- NADH to dimethyl sulfoxide electron transfer: 1, 13
- nitrate reduction VIII (dissimilatory): 1, 13
- NADH to fumarate electron transfer: 1, 13
- pyruvate to cytochrome bd oxidase electron transfer: 1, 2
- L-arginine degradation V (arginine deiminase pathway): 1, 1
- petrobactin biosynthesis: 1, 1
- aminopropanol phosphate biosynthesis I: 1, 1
- adenosine nucleotides degradation III: 1, 1
- L-alanine biosynthesis III: 1, 2
- p-cymene degradation to p-cumate: 1, 1
- gamma-hexachlorocyclohexane degradation: 1, 1
- atromentin biosynthesis: 1, 2
- L-tyrosine degradation IV (to 4-methylphenol): 1, 2
- L-tyrosine degradation III: 1, 2
- (S)-reticuline biosynthesis I: 1, 2
- 4-hydroxyphenylpyruvate biosynthesis: 1, 2
- rosmarinic acid biosynthesis I: 1, 2
- L-tyrosine degradation II: 1, 2
- sucrose degradation V (sucrose alpha-glucosidase): 1, 1
- allantoin degradation IV (anaerobic): 1, 1
- 1,4-dihydroxy-2-naphthoate biosynthesis: 1, 1
- dimethyl sulfide degradation I: 1, 3
- cyanate degradation: 1, 1
- superpathway of dimethylsulfoniopropanoate degradation: 1, 1
- dimethylsulfoniopropanoate degradation I (cleavage): 1, 1
- L-pipecolate biosynthesis: 1, 1
- pyruvate fermentation to acetate VIII: 1, 1
- drosopterin and aurodrosopterin biosynthesis: 1, 2
- tetrahydrobiopterin biosynthesis III: 1, 2
- tetrahydrobiopterin biosynthesis II: 1, 2
- tetrahydrobiopterin biosynthesis I: 1, 2
- octopine degradation: 1, 1
- indole-3-acetate activation I: 1, 1
- pyrimidine nucleobases salvage II: 1, 1
- 2-O-alpha-mannosyl-D-glycerate degradation: 1, 2
- UDP-N-acetyl-D-galactosamine biosynthesis I: 1, 1
- L-phenylalanine degradation III: 1, 2
- L-threonine degradation III (to methylglyoxal): 1, 2
- aminopropanol phosphate biosynthesis II: 1, 2
- L-threonine degradation II: 1, 2
- trehalose biosynthesis V: 1, 1
- 2-chloroacrylate degradation I: 1, 3
- L-homocysteine biosynthesis: 1, 1
- pyruvate fermentation to acetate VI: 1, 2
- jadomycin biosynthesis: 1, 1
- fatty acid alpha-oxidation I: 1, 1
- anthranilate degradation II (aerobic): 1, 4
- limonene degradation III (to perillate): 1, 22
- plastoquinol-9 biosynthesis I: 1, 1
- vitamin E biosynthesis (tocopherols): 1, 1
- 2'-deoxymugineic acid phytosiderophore biosynthesis: 1, 1
- S-adenosyl-L-methionine biosynthesis: 1, 1
- ethylene biosynthesis I (plants): 1, 1
- L-glutamate biosynthesis III: 1, 3
- L-aspartate degradation II: 1, 1
- menaquinol-8 biosynthesis: 1, 1
- superpathway of glycolysis, pyruvate dehydrogenase, TCA, and glyoxylate bypass: 1, 2
- butanol and isobutanol biosynthesis (engineered): 1, 1
- superpathway of phospholipid biosynthesis II (plants): 1, 1
- phosphatidylethanolamine biosynthesis I: 1, 1
- L-isoleucine biosynthesis V: 1, 3
- L-glutamine degradation II: 1, 4
- L-glutamate biosynthesis I: 1, 4
- kanamycin biosynthesis: 1, 1
- ribostamycin biosynthesis: 1, 1
- methanol oxidation to formaldehyde IV: 1, 3
- thiosulfate disproportionation IV (rhodanese): 1, 2
- 3-hydroxy-L-homotyrosine biosynthesis: 1, 1
- plastoquinol-9 biosynthesis II: 1, 1
- gallate biosynthesis: 1, 3
- mannosylglucosylglycerate biosynthesis I: 1, 1
- secologanin and strictosidine biosynthesis: 1, 1
- camptothecin biosynthesis: 1, 1
- beta-carboline biosynthesis: 1, 1
- hydroxycinnamic acid serotonin amides biosynthesis: 1, 1
- L-tryptophan degradation VI (via tryptamine): 1, 1
- guanosine deoxyribonucleotides de novo biosynthesis I: 1, 1
- guanosine deoxyribonucleotides de novo biosynthesis II: 1, 1
- creatinine degradation II: 1, 4
- folate polyglutamylation: 1, 2
- glycine biosynthesis I: 1, 2
- hentriaconta-3,6,9,12,15,19,22,25,28-nonaene biosynthesis: 1, 1
- D-galactose degradation I (Leloir pathway): 1, 2
- D-galactose degradation V (Leloir pathway): 1, 2
- glycogen degradation II: 1, 2
- streptomycin biosynthesis: 1, 2
- starch degradation III: 1, 2
- starch degradation V: 1, 2
- glycogen biosynthesis I (from ADP-D-Glucose): 1, 2
- L-phenylalanine degradation I (aerobic): 1, 1
- L-tyrosine biosynthesis IV: 1, 1
- sorbitol biosynthesis I: 1, 2
- sucrose biosynthesis III: 1, 2
- chitin biosynthesis: 1, 2
- L-proline degradation: 1, 1
- ethylene biosynthesis II (microbes): 1, 1
- Kdo transfer to lipid IVA II: 1, 1
- paspaline biosynthesis: 1, 1
- ophiobolin F biosynthesis: 1, 1
- fusicoccin A biosynthesis: 1, 1
- brassicicene C biosynthesis: 1, 1
- geranylgeranyl diphosphate biosynthesis: 1, 1
- plaunotol biosynthesis: 1, 1
- camalexin biosynthesis: 1, 1
- thiamine diphosphate biosynthesis III (Staphylococcus): 1, 1
- thiamine salvage I: 1, 1
- thiamine diphosphate biosynthesis I (E. coli): 1, 1
- deacetylcephalosporin C biosynthesis: 1, 1
- urate conversion to allantoin III: 1, 1
- coenzyme B/coenzyme M regeneration: 1, 1
- L-threonine biosynthesis: 1, 2
- acyl-CoA hydrolysis: 1, 1
- linuron degradation: 1, 1
- juvenile hormone III biosynthesis II: 1, 1
- dimethylsulfoniopropanoate biosynthesis III (algae): 1, 1
- (3R)-linalool biosynthesis: 1, 1
- viridicatumtoxin biosynthesis: 1, 1
- ipsdienol biosynthesis: 1, 1
- linalool biosynthesis I: 1, 1
- (3S)-linalool biosynthesis: 1, 1
- geranyl diphosphate biosynthesis: 1, 1
- mono-trans, poly-cis decaprenyl phosphate biosynthesis: 1, 1
- bisphenol A degradation: 1, 1
- 4-methylphenol degradation to protocatechuate: 1, 1
- 4-chlorobenzoate degradation: 1, 1
- 4-hydroxymandelate degradation: 1, 1
- putrescine degradation IV: 1, 3
- L-cysteine degradation III: 1, 1
- pyrimidine ribonucleosides degradation: 1, 1
- naphthalene degradation (aerobic): 1, 1
- methylglyoxal degradation VI: 1, 1
- trehalose degradation II (trehalase): 1, 1
- trehalose degradation IV: 1, 1
- trehalose degradation I (low osmolarity): 1, 1
- mannitol biosynthesis: 1, 2
- D-mannose degradation: 1, 2
- mannitol degradation II: 1, 2
- L-1,2-propanediol degradation: 1, 1
- acyl carrier protein metabolism: 1, 1
- glutathione degradation (DUG pathway - yeast): 1, 2
- gamma-glutamyl cycle: 1, 2
- trans-cinnamoyl-CoA biosynthesis: 1, 2
- ammonia assimilation cycle I: 1, 1
- ammonia assimilation cycle II: 1, 1
- L-glutamine biosynthesis I: 1, 1
- apicidin biosynthesis: 1, 1
- apicidin F biosynthesis: 1, 1
- candicidin biosynthesis: 1, 2
- L-alanine degradation III: 1, 2
- L-alanine biosynthesis II: 1, 2
- stearate biosynthesis II (bacteria and plants): 1, 1
- stearate biosynthesis III (fungi): 1, 1
- palmitoleate biosynthesis II (plants and bacteria): 1, 1
- heme b biosynthesis IV (Gram-positive bacteria): 1, 1
- 3-hydroxyquinaldate biosynthesis: 1, 1
- quinoxaline-2-carboxylate biosynthesis: 1, 1
- superpathway of glycolysis and Entner-Doudoroff: 1, 3
- rhizocticin A and B biosynthesis: 1, 1
- indole-3-acetate biosynthesis III (bacteria): 1, 1
- beta-D-galactosaminyl-(1rarr3)-N-acetyl-alpha-D-galactosamine biosynthesis: 1, 1
- Escherichia coli serotype O86 O-antigen biosynthesis: 1, 1
- enterobacterial common antigen biosynthesis: 1, 1
- acetan biosynthesis: 1, 1
- xanthan biosynthesis: 1, 1
- L-lysine degradation IV: 1, 1
- pyruvate fermentation to (S)-acetoin: 1, 4
- pyruvate fermentation to  (R)-acetoin II: 1, 4
- methyl parathion degradation: 1, 1
- L-arginine degradation VII (arginase 3 pathway): 1, 1
- L-ornithine degradation I (L-proline biosynthesis): 1, 1
- leucine degradation IV: 1, 2
- L-leucine degradation III: 1, 2
- jasmonoyl-L-isoleucine inactivation: 1, 1
- fatty acid alpha-oxidation II: 1, 1
- phosphopantothenate biosynthesis III (archaebacteria): 1, 1
- 4-ethylphenol degradation (anaerobic): 1, 1
- 2-aminoethylphosphonate degradation II: 1, 1
- L-lyxonate degradation: 1, 2
- L-arabinose degradation III: 1, 2
- sulfate reduction I (assimilatory): 1, 1
- styrene degradation: 1, 2
- phenylethylamine degradation I: 1, 2
- triclosan resistance: 1, 1
- lipoate biosynthesis and incorporation III (Bacillus): 1, 1
- lipoate biosynthesis and incorporation II: 1, 1
- L-lysine biosynthesis IV: 1, 9
- ethylene glycol biosynthesis (engineered): 1, 1
- trehalose biosynthesis IV: 1, 2
- 6-hydroxymethyl-dihydropterin diphosphate biosynthesis V (Pyrococcus): 1, 1
- acetoin degradation: 1, 1
- sulfate activation for sulfonation: 1, 2
- 8-amino-7-oxononanoate biosynthesis II: 1, 1
- flavonoid biosynthesis: 1, 3
- 6-gingerol analog biosynthesis (engineered): 1, 3
- phenylpropanoid biosynthesis: 1, 3
- coumarins biosynthesis (engineered): 1, 3
- naringenin biosynthesis (engineered): 1, 3
- 4-coumarate degradation (anaerobic): 1, 3
- umbelliferone biosynthesis: 1, 3
- 4-hydroxybenzoate biosynthesis V: 1, 3
- phaselate biosynthesis: 1, 3
- xanthohumol biosynthesis: 1, 3
- phthiocerol biosynthesis: 1, 2
- DIBOA-glucoside biosynthesis: 1, 1
- aliphatic glucosinolate biosynthesis, side chain elongation cycle: 1, 1
- sulfoquinovose degradation I: 1, 1
- spermidine biosynthesis III: 1, 2
- arginine dependent acid resistance: 1, 2
- 3-amino-5-hydroxybenzoate biosynthesis: 1, 1
- [2Fe-2S] iron-sulfur cluster biosynthesis: 1, 3
- D-arabinose degradation III: 1, 2
- xylose degradation III: 1, 2
- heme a biosynthesis: 1, 2
- 3,3'-dithiodipropanoate degradation: 1, 1
- glycolate and glyoxylate degradation III: 1, 4
- 4-hydroxy-2(1H)-quinolone biosynthesis: 1, 3
- 2-heptyl-3-hydroxy-4(1H)-quinolone biosynthesis: 1, 3
- acridone alkaloid biosynthesis: 1, 3
- gondoate biosynthesis (anaerobic): 1, 2
- nopaline degradation: 1, 1
- myo-, chiro- and scyllo-inositol degradation: 1, 1
- stachyose degradation: 1, 1
- meso-butanediol biosynthesis II: 1, 1
- GDP-D-perosamine biosynthesis: 1, 1
- GDP-mycosamine biosynthesis: 1, 1
- GDP-L-colitose biosynthesis: 1, 1
- GDP-D-rhamnose biosynthesis: 1, 1
- GDP-L-fucose biosynthesis I (from GDP-D-mannose): 1, 1
- thioredoxin pathway: 1, 1
- indolmycin biosynthesis: 1, 1
- indole-3-acetate biosynthesis I: 1, 1
- methanol oxidation to formaldehyde II: 1, 2
- glycerol degradation I: 1, 1
- glycine biosynthesis III: 1, 2
- UTP and CTP dephosphorylation I: 1, 1
- UTP and CTP dephosphorylation II: 1, 1
- carbon tetrachloride degradation II: 1, 1
- pyrimidine ribonucleosides salvage II: 1, 1
- L-carnitine degradation III: 1, 1
- chitin derivatives degradation: 1, 1
- UDP-alpha-D-glucuronate biosynthesis (from UDP-glucose): 1, 1
- sulfoacetaldehyde degradation III: 1, 1
- heme degradation II: 1, 1
- phycoerythrobilin biosynthesis I: 1, 1
- phycourobilin biosynthesis: 1, 1
- phycoerythrobilin biosynthesis II: 1, 1
- phycocyanobilin biosynthesis: 1, 1
- phycoviolobilin biosynthesis: 1, 1
- phytochromobilin biosynthesis: 1, 1
- 6-methylpretetramide biosynthesis: 1, 1
- ornithine lipid biosynthesis: 1, 1
- phosalacine biosynthesis: 1, 1
- phosphinothricin tripeptide biosynthesis: 1, 1
- choline-O-sulfate degradation: 1, 1
- pyrimidine deoxyribonucleotides dephosphorylation: 1, 1
- penicillin G and penicillin V biosynthesis: 1, 1
- phenylacetate degradation II (anaerobic): 1, 1
- 4-nitrobenzoate degradation: 1, 1
- ferrichrome biosynthesis: 1, 1
- superpathway of L-aspartate and L-asparagine biosynthesis: 1, 3
- L-asparagine degradation III (mammalian): 1, 3
- L-asparagine degradation I: 1, 3
- tetrahydromethanopterin biosynthesis: 1, 1
- 2,5-xylenol and 3,5-xylenol degradation: 1, 2
- sulfur oxidation IV (intracellular sulfur): 1, 1
- icosapentaenoate biosynthesis IV (bacteria): 1, 1
- glyphosate degradation II: 1, 1
- ceramide de novo biosynthesis: 1, 1
- sphingolipid biosynthesis (plants): 1, 1
- sphingolipid biosynthesis (yeast): 1, 1
- rosmarinic acid biosynthesis II: 1, 1
- galactitol degradation: 1, 1
- lactose and galactose degradation I: 1, 1
- N-acetyl-D-galactosamine degradation: 1, 1
- D-galactosamine and N-acetyl-D-galactosamine degradation: 1, 1
- (Kdo)2-lipid A biosynthesis I: 1, 1
- ethylbenzene degradation (anaerobic): 1, 2
- choline degradation IV: 1, 3
- glycine betaine biosynthesis III (plants): 1, 3
- glycine betaine biosynthesis II (Gram-positive bacteria): 1, 3
- heme degradation V: 1, 1
- daunorubicin biosynthesis: 1, 1
- aclacinomycin biosynthesis: 1, 1
- glycine biosynthesis II: 1, 2
- taurine degradation IV: 1, 3
- thiosulfate oxidation IV (multienzyme complex): 1, 1
- thiosulfate oxidation III (multienzyme complex): 1, 1
- CDP-4-dehydro-3,6-dideoxy-D-glucose biosynthesis: 1, 2
- xanthine and xanthosine salvage: 1, 1
- adenosine deoxyribonucleotides de novo biosynthesis: 1, 1
- adenosine deoxyribonucleotides de novo biosynthesis II: 1, 1
- ergothioneine biosynthesis I (bacteria): 1, 1
- homoglutathione biosynthesis: 1, 1
- L-ascorbate degradation IV: 1, 2
- isopropylamine degradation: 1, 1
- biphenyl degradation: 1, 1
- allantoin degradation to glyoxylate III: 1, 1
- allantoin degradation to glyoxylate I: 1, 1
- L-lysine degradation I: 1, 1
- bisucaberin biosynthesis: 1, 1
- desferrioxamine E biosynthesis: 1, 1
- desferrioxamine B biosynthesis: 1, 1
- lupanine biosynthesis: 1, 1
- aminopropylcadaverine biosynthesis: 1, 1
- sulfite oxidation II: 1, 1
- D-gluconate degradation: 1, 1
- L-idonate degradation: 1, 1
- sorbitol biosynthesis II: 1, 1
- 3-(4-sulfophenyl)butanoate degradation: 1, 1
- purine deoxyribonucleosides degradation II: 1, 1
- purine deoxyribonucleosides degradation I: 1, 1
- UDP-yelosamine biosynthesis: 1, 1
- UDP-N-acetyl-alpha-D-fucosamine biosynthesis: 1, 1
- UDP-N,N'-diacetylbacillosamine biosynthesis: 1, 1
- 2-acetamido-4-amino-2,4,6-trideoxy-alpha-D-galactosyl-diphospho-ditrans,octacis-undecaprenol biosynthesis: 1, 1
- 2-oxobutanoate degradation I: 1, 1
- (R,R)-butanediol degradation: 1, 1
- (R,R)-butanediol biosynthesis: 1, 1
- glycocholate metabolism (bacteria): 1, 1
- sulfoquinovosyl diacylglycerol biosynthesis: 1, 2
- L-rhamnose degradation II: 1, 1
- methylglyoxal degradation V: 1, 1
- lactate biosynthesis (archaea): 1, 1
- sulfolactate degradation I: 1, 1
- pyrimidine deoxyribonucleosides salvage: 1, 1
- 3,6-anhydro-alpha-L-galactopyranose degradation: 1, 1
- D-galacturonate degradation I: 1, 1
- 4-deoxy-L-threo-hex-4-enopyranuronate degradation: 1, 1
- D-fructuronate degradation: 1, 1
- D-glucosaminate degradation: 1, 1
- tunicamycin biosynthesis: 1, 1
- acetate formation from acetyl-CoA III (succinate): 1, 1
- polyhydroxydecanoate biosynthesis: 1, 1
- propane degradation II: 1, 2
- propane degradation I: 1, 2
- ethanolamine utilization: 1, 2
- cis-zeatin biosynthesis: 1, 1
- fructose degradation: 1, 1
- thiamine diphosphate biosynthesis IV (eukaryotes): 1, 1
- D-serine metabolism: 1, 2
- vancomycin resistance II: 1, 2
- 4-hydroxyphenylacetate degradation: 1, 2
- dapdiamides biosynthesis: 1, 1
- vancomycin resistance I: 1, 2
- GDP-D-glycero-alpha-D-manno-heptose biosynthesis: 1, 1
- methanofuran biosynthesis: 1, 2
- bacterial bioluminescence: 1, 2
- two-component alkanesulfonate monooxygenase: 1, 2
- methylglyoxal degradation III: 1, 5
- myo-inositol biosynthesis: 1, 1
- beta-alanine biosynthesis IV: 1, 1
- spermine and spermidine degradation III: 1, 1
- rutin degradation: 1, 1
- putrescine degradation III: 1, 1
- uracil degradation III: 1, 2
- PRPP biosynthesis I: 1, 2
- autoinducer CAI-1 biosynthesis: 1, 1
- mithramycin biosynthesis: 1, 1
- acetaldehyde biosynthesis I: 1, 2
- pyruvate fermentation to ethanol III: 1, 2
- pyruvate fermentation to ethanol II: 1, 2
- pyruvate fermentation to ethanol I: 1, 2
- ethanol degradation I: 1, 2
- cyclohexanol degradation: 1, 1
- urea degradation II: 1, 3
- PRPP biosynthesis II: 1, 1
- traumatin and (Z)-3-hexen-1-yl acetate biosynthesis: 1, 1
- glutathione-glutaredoxin redox reactions: 1, 1
- CMP-2-keto-3-deoxy-D-glycero-D-galacto-nononate biosynthesis: 1, 1
- hydrogen production V: 1, 1
- allantoin degradation to ureidoglycolate II (ammonia producing): 1, 1
- allantoin degradation to glyoxylate II: 1, 1
- D-serine degradation: 1, 1
- L-tryptophan degradation II (via pyruvate): 1, 1
- UDP-beta-L-arabinose biosynthesis I (from UDP-alpha-D-xylose): 1, 1
- L-tyrosine biosynthesis II: 1, 1
- L-tyrosine biosynthesis III: 1, 1
- L-phenylalanine biosynthesis II: 1, 1